Organism: Caenorhabditis elegans
Category: Metabolic

Reactions
1. NADH + Dihydroxyacetone phosphate + Hydrogen Ion => NAD + Glycerol 3-phosphate; catalyst: Glycerol-3-phosphate dehydrogenase [NAD(+)], cytoplasmic (gpdh-2)
2. Glycerol 3-phosphate + cis-Vaccenoyl-CoA => Coenzyme A + LPA(18:1(11Z)/0:0); catalyst: Probable glycerol-3-phosphate acyltransferase, mitochondrial (acl-6)
3. Transport: LPA(18:1(11Z)/0:0) [Mitochondrial Outer Membrane] => LPA(18:1(11Z)/0:0) [Endoplasmic Reticulum Membrane]
4. LPA(18:1(11Z)/0:0) + cis-Vaccenoyl-CoA => Coenzyme A + PA(18:1(11Z)/18:1(11Z)); catalyst: Putative 1-acyl-sn-glycerol-3-phosphate acyltransferase acl-1 (acl-1)
5. Water + PA(18:1(11Z)/18:1(11Z)) => Phosphate + DG(18:1(11Z)/18:1(11Z)/0:0); catalyst: LiPIN (Mammalian lipodystrophy associated) homolog (lpin-1)
6. Eicosapentaenoyl-CoA + DG(18:1(11Z)/18:1(11Z)/0:0) => Coenzyme A + TG(18:1(11Z)/18:1(11Z)/20:5(5Z,8Z,11Z,14Z,17Z)); catalyst: O-acyltransferase (mboa-2)

Linked pathways
Glycolysis via Dihydroxyacetone phosphate

Proteins
Probable glycerol-3-phosphate dehydrogenase 2 (gpdh-2, P34517); O-acyltransferase (mboa-2, Q9NCE1); LiPIN (Mammalian lipodystrophy associated) homolog (lpin-1, Q9XXT5); Putative 1-acyl-sn-glycerol-3-phosphate acyltransferase acl-1 (acl-1, Q93841); Probable glycerol-3-phosphate acyltransferase, mitochondrial (acl-6, Q22949)

Metabolites
Coenzyme A; DG(18:1(11Z)/18:1(11Z)/0:0); Dihydroxyacetone phosphate; Eicosapentaenoyl-CoA; Glycerol 3-phosphate; Hydrogen Ion; LPA(18:1(11Z)/0:0); NAD; NADH; PA(18:1(11Z)/18:1(11Z)); Phosphate; TG(18:1(11Z)/18:1(11Z)/20:5(5Z,8Z,11Z,14Z,17Z)); Water; cis-Vaccenoyl-CoA

Description
A triglyceride (TG, triacylglycerol, TAG, or triacylglyceride) is an ester derived from glycerol and three fatty acids. Triglycerides are the main constituents of body fat in humans and other animals, as well as vegetable fat (Wikipedia). De novo biosynthesis of triglycerides is also known as the phosphatidic acid pathway. All membrane-localized enzymes are coloured dark green in the image. First, dihydroxyacetone phosphate (or glycerone phosphate) from glycolysis is used by the cytoplasmic enzyme glycerol-3-phosphate dehydrogenase [NAD(+)] to synthesize sn-glycerol 3-phosphate. Second, the mitochondrial outer membrane enzyme glycerol-3-phosphate acyltransferase esterifies an acyl-group to the sn-1 position of sn-glycerol 3-phosphate to form 1-acyl-sn-glycerol 3-phosphate (lysophosphatidic acid or LPA). The next three steps are localized to the endoplasmic reticulum membrane. The enzyme 1-acyl-sn-glycerol-3-phosphate acyltransferase converts LPA into phosphatidic acid (1,2-diacyl-sn-glycerol 3-phosphate) by esterifying an acyl-group to the sn-2 position of the glycerol backbone. Next, phosphatidate phosphatase catalyzes the conversion of phosphatidic acid into diacylglycerol. Last, the enzyme diacylglycerol O-acyltransferase synthesizes triacylglycerol from diacylglycerol and a fatty acyl-CoA.

Pathway: De Novo Triacylglycerol Biosynthesis TG(18:1(11Z)/18:1(11Z)/20:5(5Z,8Z,11Z,14Z,17Z)) (SMP0086193, PW087212)